# Carbon metabolism - Acetobacter aceti
KEGG pathway aace01200
Organism: Acetobacter aceti (Prokaryotes > Bacteria > Alphaproteobacteria > Acetobacter)
Derived from the reference map by orthology, which does not show that the pathway is active here.
Class: Pathway map

Carbon metabolism is the most basic aspect of life. This map presents an overall view of central carbon metabolism, where the number of carbons is shown for each compound denoted by a circle, excluding a cofactor (CoA, CoM, THF, or THMPT) that is replaced by an asterisk. The map contains carbon utilization pathways of glycolysis (map00010), pentose phosphate pathway (map00030), and citrate cycle (map00020), and six known carbon fixation pathways (map00710 and map00720) as well as some pathways of methane metabolism (map00680). The six carbon fixation pathways are: (1) reductive pentose phosphate cycle (Calvin cycle) in plants and cyanobacteria that perform oxygenic photosynthesis, (2) reductive citrate cycle in photosynthetic green sulfur bacteria and some chemolithoautotrophs, (3) 3-hydroxypropionate bi-cycle in photosynthetic green nonsulfur bacteria, two variants of 4-hydroxybutyrate pathways in Crenarchaeota called (4) hydroxypropionate-hydroxybutyrate cycle and (5) dicarboxylate-hydroxybutyrate cycle, and (6) reductive acetyl-CoA pathway in methanogenic bacteria.

## Pentose phosphate pathway (Pentose phosphate cycle) (module M00004, complete in this genome)
Step 1: beta-D-Glucose 6-phosphate => D-Glucono-1,5-lactone 6-phosphate. beta-D-Glucose 6-phosphate + NADP+ <=> D-Glucono-1,5-lactone 6-phosphate + NADPH + H+ (R02736, EC 1.1.1.363, 1.1.1.49). Catalysed by glucose-6-phosphate 1-dehydrogenase: A0U92_10775. Alternatively: beta-D-Glucose 6-phosphate + NAD+ <=> D-Glucono-1,5-lactone 6-phosphate + NADH + H+ (R10907, EC 1.1.1.363). Catalysed by glucose-6-phosphate 1-dehydrogenase: A0U92_10775.
Step 2: D-Glucono-1,5-lactone 6-phosphate => 6-Phospho-D-gluconate. D-Glucono-1,5-lactone 6-phosphate + H2O <=> 6-Phospho-D-gluconate (R02035, EC 3.1.1.31). Catalysed by 6-phosphogluconolactonase: A0U92_11615; 6-phosphogluconolactonase: A0U92_04370.
Step 3: 6-Phospho-D-gluconate => D-Ribulose 5-phosphate. 6-Phospho-D-gluconate + NADP+ <=> D-Ribulose 5-phosphate + CO2 + NADPH + H+ (R01528, EC 1.1.1.44). Catalysed by 6-phosphogluconate dehydrogenase: A0U92_11625. Alternatively: 6-Phospho-D-gluconate + NAD+ <=> D-Ribulose 5-phosphate + CO2 + NADH + H+ (R10221, EC 1.1.1.343). Catalysed by 6-phosphogluconate dehydrogenase: A0U92_11625.
Step 4: D-Ribulose 5-phosphate <=> D-Xylulose 5-phosphate (R01529, EC 5.1.3.1). Catalysed by ribulose-phosphate 3-epimerase: A0U92_06715.
Step 5: From the product of step 3: D-Ribulose 5-phosphate <=> D-Ribose 5-phosphate. D-Ribose 5-phosphate <=> D-Ribulose 5-phosphate (R01056, EC 5.3.1.6). Catalysed by ribose 5-phosphate isomerase A: A0U92_11610.
Step 6: D-Ribose 5-phosphate + D-Xylulose 5-phosphate <=> Sedoheptulose 7-phosphate + D-Glyceraldehyde 3-phosphate. Sedoheptulose 7-phosphate + D-Glyceraldehyde 3-phosphate <=> D-Ribose 5-phosphate + D-Xylulose 5-phosphate (R01641, EC 2.2.1.1). Catalysed by transketolase: A0U92_02040, A0U92_11635.
Step 7: Sedoheptulose 7-phosphate + D-Glyceraldehyde 3-phosphate <=> D-Erythrose 4-phosphate + D-Fructose 6-phosphate (R08575, EC 2.2.1.2). Catalysed by transaldolase / glucose-6-phosphate isomerase: A0U92_11630.
Step 8: D-Erythrose 4-phosphate + D-Xylulose 5-phosphate <=> D-Fructose 6-phosphate + D-Glyceraldehyde 3-phosphate. D-Fructose 6-phosphate + D-Glyceraldehyde 3-phosphate <=> D-Erythrose 4-phosphate + D-Xylulose 5-phosphate (R01067, EC 2.2.1.1). Catalysed by transketolase: A0U92_02040, A0U92_11635.
Step 9: D-Fructose 6-phosphate <=> alpha-D-Glucose 6-phosphate. alpha-D-Glucose 6-phosphate <=> D-Fructose 6-phosphate (R13199, EC 5.3.1.9). Catalysed by transaldolase / glucose-6-phosphate isomerase: A0U92_11630.
Step 10: alpha-D-Glucose 6-phosphate <=> beta-D-Glucose 6-phosphate (R02739, EC 5.3.1.9). Catalysed by transaldolase / glucose-6-phosphate isomerase: A0U92_11630.

## Glycolysis, core module involving three-carbon compounds (module M00002, complete in this genome)
Step 1: Glycerone phosphate <=> D-Glyceraldehyde 3-phosphate. D-Glyceraldehyde 3-phosphate <=> Glycerone phosphate (R01015, EC 5.3.1.1). Catalysed by triosephosphate isomerase (TIM): A0U92_05000.
Step 2: D-Glyceraldehyde 3-phosphate <=> 3-Phospho-D-glyceroyl phosphate. D-Glyceraldehyde 3-phosphate + Orthophosphate + NAD+ <=> 3-Phospho-D-glyceroyl phosphate + NADH + H+ (R01061, EC 1.2.1.12). Catalysed by glyceraldehyde 3-phosphate dehydrogenase (phosphorylating): gapA (A0U92_02035).
Step 3: 3-Phospho-D-glyceroyl phosphate <=> 3-Phospho-D-glycerate. ATP + 3-Phospho-D-glycerate <=> ADP + 3-Phospho-D-glyceroyl phosphate (R01512, EC 2.7.2.3). Catalysed by phosphoglycerate kinase: pgk (A0U92_02030).
Step 4: 3-Phospho-D-glycerate <=> 2-Phospho-D-glycerate. 2-Phospho-D-glycerate <=> 3-Phospho-D-glycerate (R01518, EC 5.4.2.12). Catalysed by 2,3-bisphosphoglycerate-independent phosphoglycerate mutase: A0U92_08130.
Step 5: 2-Phospho-D-glycerate <=> Phosphoenolpyruvate. 2-Phospho-D-glycerate <=> Phosphoenolpyruvate + H2O (R00658, EC 4.2.1.11). Catalysed by enolase 1/2/3: eno (A0U92_01545).
Step 6: Phosphoenolpyruvate => Pyruvate. ATP + Pyruvate <=> ADP + Phosphoenolpyruvate (R00200, EC 2.7.1.40). Catalysed by pyruvate kinase: A0U92_01245.

## Methylcitrate cycle (module M00982, complete in this genome)
Step 1: Oxaloacetate + Propanoyl-CoA <=> 2-Methylcitrate. 2-Methylcitrate + CoA <=> Propanoyl-CoA + Oxaloacetate + H2O (R00931, EC 2.3.3.5). Catalysed by 2-methylcitrate synthase: A0U92_06770.
Step 2: 2-Methylcitrate => 2-Methyl-trans-aconitate. Reaction R11263. No gene is listed for this step.
Step 3: 2-Methyl-trans-aconitate => (Z)-But-2-ene-1,2,3-tricarboxylate. Reaction R11264. No gene is listed for this step.
* Alternative to steps 2-3: 2-Methylcitrate => (Z)-But-2-ene-1,2,3-tricarboxylate. 2-Methylcitrate <=> (Z)-But-2-ene-1,2,3-tricarboxylate + H2O (R04424, EC 4.2.1.79). Catalysed by 2-methylcitrate dehydratase: A0U92_06775.
Step 4: (Z)-But-2-ene-1,2,3-tricarboxylate <=> (2S,3R)-3-Hydroxybutane-1,2,3-tricarboxylate. (2S,3R)-3-Hydroxybutane-1,2,3-tricarboxylate <=> (Z)-But-2-ene-1,2,3-tricarboxylate + H2O (R04425, EC 4.2.1.99). Catalysed by aconitate hydratase 2 / 2-methylisocitrate dehydratase: A0U92_06420.
Step 5: (2S,3R)-3-Hydroxybutane-1,2,3-tricarboxylate <=> Succinate. (2S,3R)-3-Hydroxybutane-1,2,3-tricarboxylate <=> Pyruvate + Succinate (R00409, EC 4.1.3.30). Catalysed by isocitrate/methylisocitrate lyase: A0U92_08370; methylisocitrate lyase: A0U92_06765.
Step 6: Succinate <=> Fumarate. Quinone + Succinate <=> Hydroquinone + Fumarate (R02164, EC 1.3.5.1). Catalysed by succinate dehydrogenase flavoprotein subunit: A0U92_13420; succinate dehydrogenase iron-sulfur subunit: A0U92_13425; succinate dehydrogenase cytochrome b subunit: A0U92_13410; succinate dehydrogenase membrane anchor subunit: A0U92_13415.
Step 7: Fumarate <=> (S)-Malate. (S)-Malate <=> Fumarate + H2O (R01082, EC 4.2.1.2). Catalysed by fumarate hydratase, class I: A0U92_05690; fumarate hydratase, class II: fumC (A0U92_05775).
Step 8: (S)-Malate => Oxaloacetate. (S)-Malate + Quinone <=> Oxaloacetate + Hydroquinone (R00361, EC 1.1.5.4). Catalysed by malate dehydrogenase (quinone): A0U92_06205.

## Citrate cycle, first carbon oxidation, oxaloacetate => 2-oxoglutarate (module M00010, complete in this genome)
Step 1: Oxaloacetate + Acetyl-CoA <=> Citrate. Citrate + CoA <=> Acetyl-CoA + H2O + Oxaloacetate (R00351, EC 2.3.3.1, 2.3.3.5). Catalysed by citrate synthase: gltA (A0U92_09010); 2-methylcitrate synthase: A0U92_06770.
Step 2: Citrate => Isocitrate. Citrate <=> cis-Aconitate + H2O (R01325, EC 4.2.1.3). Catalysed by aconitate hydratase: A0U92_09880; aconitate hydratase 2 / 2-methylisocitrate dehydratase: A0U92_06420. Then: Isocitrate <=> cis-Aconitate + H2O (R01900, EC 4.2.1.3). Catalysed by aconitate hydratase: A0U92_09880; aconitate hydratase 2 / 2-methylisocitrate dehydratase: A0U92_06420. Alternatively: Citrate <=> Isocitrate (R01324, EC 4.2.1.3). Catalysed by aconitate hydratase: A0U92_09880; aconitate hydratase 2 / 2-methylisocitrate dehydratase: A0U92_06420.
Step 3: Isocitrate => 2-Oxoglutarate. Isocitrate + NADP+ <=> Oxalosuccinate + NADPH + H+ (R01899, EC 1.1.1.42). Catalysed by isocitrate dehydrogenase: A0U92_11380. Then: Oxalosuccinate <=> 2-Oxoglutarate + CO2 (R00268, EC 1.1.1.42). Catalysed by isocitrate dehydrogenase: A0U92_11380. Alternatively: Isocitrate + NADP+ <=> 2-Oxoglutarate + CO2 + NADPH + H+ (R00267, EC 1.1.1.42). Catalysed by isocitrate dehydrogenase: A0U92_11380. Alternatively: Isocitrate + NAD+ <=> 2-Oxoglutarate + CO2 + NADH + H+ (R00709, EC 1.1.1.41). Catalysed by isocitrate dehydrogenase (NAD+): A0U92_13830.

## Entner-Doudoroff pathway, glucose-6P => glyceraldehyde-3P + pyruvate (module M00008, complete in this genome)
Step 1: beta-D-Glucose 6-phosphate => D-Glucono-1,5-lactone 6-phosphate. Reaction R02736 (A0U92_10775), as in step 1 of module M00004.
Step 2: D-Glucono-1,5-lactone 6-phosphate => 6-Phospho-D-gluconate. Reaction R02035 (A0U92_11615, A0U92_04370), as in step 2 of module M00004.
Step 3: 6-Phospho-D-gluconate => 2-Dehydro-3-deoxy-6-phospho-D-gluconate. 6-Phospho-D-gluconate <=> 2-Dehydro-3-deoxy-6-phospho-D-gluconate + H2O (R02036, EC 4.2.1.12). Catalysed by phosphogluconate dehydratase: A0U92_03320.
Step 4: 2-Dehydro-3-deoxy-6-phospho-D-gluconate <=> D-Glyceraldehyde 3-phosphate + Pyruvate (R05605, EC 4.1.2.14). Catalysed by 2-dehydro-3-deoxyphosphogluconate aldolase / (4S)-4-hydroxy-2-oxoglutarate aldolase: A0U92_03325.

## Glycine cleavage system (module M00621, complete in this genome)
Step 1: Glycine + Lipoylprotein <=> [Protein]-S8-aminomethyldihydrolipoyllysine + CO2 (R03425, EC 1.4.4.2). Catalysed by glycine cleavage system P protein (glycine dehydrogenase): A0U92_12405.
Step 2: [Protein]-S8-aminomethyldihydrolipoyllysine + Tetrahydrofolate <=> Dihydrolipoylprotein + 5,10-Methylenetetrahydrofolate + Ammonia (R04125, EC 2.1.2.10). Catalysed by glycine cleavage system T protein (aminomethyltransferase): A0U92_02460, A0U92_02470, gcvT (A0U92_12395).
Step 3: Dihydrolipoylprotein => Lipoylprotein. Dihydrolipoylprotein + NAD+ <=> Lipoylprotein + NADH + H+ (R03815, EC 1.8.1.4). Catalysed by dihydrolipoyl dehydrogenase: A0U92_01325, A0U92_07035.
Step 4: From the substrate of step 2: Glycine + Tetrahydrofolate => Ammonia + 5,10-Methylenetetrahydrofolate. Glycine + Tetrahydrofolate + NAD+ <=> 5,10-Methylenetetrahydrofolate + Ammonia + CO2 + NADH + H+ (R01221, EC 1.4.1.27). Catalysed by glycine cleavage system P protein (glycine dehydrogenase): A0U92_12405; dihydrolipoyl dehydrogenase: A0U92_01325, A0U92_07035; glycine cleavage system T protein (aminomethyltransferase): A0U92_02460, A0U92_02470, gcvT; glycine cleavage system H protein: A0U92_12400.

## Serine biosynthesis, glycerate-3P => serine (module M00020, complete in this genome)
Step 1: 3-Phospho-D-glycerate => 3-Phosphonooxypyruvate. 3-Phospho-D-glycerate + NAD+ <=> 3-Phosphonooxypyruvate + NADH + H+ (R01513, EC 1.1.1.95). Catalysed by D-3-phosphoglycerate dehydrogenase / 2-oxoglutarate reductase: A0U92_06845, A0U92_14745.
Step 2: 3-Phosphonooxypyruvate => O-Phospho-L-serine. O-Phospho-L-serine + 2-Oxoglutarate <=> 3-Phosphonooxypyruvate + L-Glutamate (R04173, EC 2.6.1.52). Catalysed by phosphoserine aminotransferase: A0U92_08050.
Step 3: O-Phospho-L-serine => L-Serine. O-Phospho-L-serine + H2O <=> L-Serine + Orthophosphate (R00582, EC 3.1.3.3). Catalysed by phosphoserine phosphatase: A0U92_01360.

## Cysteine biosynthesis, serine => cysteine (module M00021, complete in this genome)
Step 1: L-Serine => O-Acetyl-L-serine. L-Serine + Acetyl-CoA <=> O-Acetyl-L-serine + CoA (R00586, EC 2.3.1.30). Catalysed by serine O-acetyltransferase: A0U92_05930, A0U92_08885.
Step 2: O-Acetyl-L-serine + Hydrogen sulfide => L-Cysteine. O-Acetyl-L-serine + Hydrogen sulfide <=> L-Cysteine + Acetate (R00897, EC 2.5.1.47). Catalysed by cysteine synthase: A0U92_08040, A0U92_09300.

## CAM (Crassulacean acid metabolism), light (module M00169, complete in this genome)
Step 1: (S)-Malate <=> Pyruvate + CO2. (S)-Malate + NADP+ <=> Pyruvate + CO2 + NADPH + H+ (R00216, EC 1.1.1.40). Catalysed by malate dehydrogenase (oxaloacetate-decarboxylating)(NADP+): A0U92_04375.
Step 2: Pyruvate => Phosphoenolpyruvate. ATP + Pyruvate + Orthophosphate <=> AMP + Phosphoenolpyruvate + Diphosphate (R00206, EC 2.7.9.1). Catalysed by pyruvate, orthophosphate dikinase: A0U92_03950.

## Reductive pentose phosphate cycle (Calvin cycle) (module M00165, partly present)
Step 1: CO2 + D-Ribulose 1,5-bisphosphate => 3-Phospho-D-glycerate. Reaction R00024. No gene is listed for this step.
Step 2: 3-Phospho-D-glycerate <=> 3-Phospho-D-glyceroyl phosphate. Reaction R01512 (pgk), as in step 3 of module M00002.
Step 3: 3-Phospho-D-glyceroyl phosphate <=> D-Glyceraldehyde 3-phosphate. Reaction R01061 (gapA), as in step 2 of module M00002.
Step 4: D-Glyceraldehyde 3-phosphate <=> Glycerone phosphate. Reaction R01015 (A0U92_05000), as in step 1 of module M00002.
Step 5: D-Glyceraldehyde 3-phosphate + Glycerone phosphate <=> D-Fructose 1,6-bisphosphate. D-Fructose 1,6-bisphosphate <=> Glycerone phosphate + D-Glyceraldehyde 3-phosphate (R01068, EC 4.1.2.13). Catalysed by fructose-bisphosphate aldolase, class I: A0U92_04650.
Step 6: D-Fructose 1,6-bisphosphate => D-Fructose 6-phosphate. D-Fructose 1,6-bisphosphate + H2O <=> D-Fructose 6-phosphate + Orthophosphate (R00762, EC 3.1.3.11). Catalysed by fructose-1,6-bisphosphatase II / sedoheptulose-1,7-bisphosphatase: glpX (A0U92_07675).
Step 7: D-Fructose 6-phosphate + D-Glyceraldehyde 3-phosphate <=> D-Erythrose 4-phosphate + D-Xylulose 5-phosphate. Reaction R01067 (A0U92_02040, A0U92_11635), as in step 8 of module M00004.
Step 8: D-Erythrose 4-phosphate + Glycerone phosphate => Sedoheptulose 1,7-bisphosphate. Sedoheptulose 1,7-bisphosphate <=> Glycerone phosphate + D-Erythrose 4-phosphate (R01829, EC 4.1.2.13). Catalysed by fructose-bisphosphate aldolase, class I: A0U92_04650.
Step 9: From the product of step 7: D-Erythrose 4-phosphate + D-Fructose 6-phosphate <=> Sedoheptulose 7-phosphate + D-Glyceraldehyde 3-phosphate. Reaction R08575 (A0U92_11630), as in step 7 of module M00004.
Step 10: From the product of step 8: Sedoheptulose 1,7-bisphosphate => Sedoheptulose 7-phosphate. Sedoheptulose 1,7-bisphosphate + H2O <=> Sedoheptulose 7-phosphate + Orthophosphate (R01845, EC 3.1.3.11, 3.1.3.37). Catalysed by fructose-1,6-bisphosphatase II / sedoheptulose-1,7-bisphosphatase: glpX.
Step 11: Sedoheptulose 7-phosphate + D-Glyceraldehyde 3-phosphate <=> D-Ribose 5-phosphate + D-Xylulose 5-phosphate. Reaction R01641 (A0U92_02040, A0U92_11635), as in step 6 of module M00004.
Step 12: D-Ribose 5-phosphate <=> D-Ribulose 5-phosphate. Reaction R01056 (A0U92_11610), as in step 5 of module M00004.
Step 13: From the product of step 11: D-Xylulose 5-phosphate <=> D-Ribulose 5-phosphate. Reaction R01529 (A0U92_06715), as in step 4 of module M00004.
Step 14: D-Ribulose 5-phosphate => D-Ribulose 1,5-bisphosphate. Reaction R01523. No gene is listed for this step.

## Citrate cycle (TCA cycle, Krebs cycle) (module M00009, partly present)
Step 1: Acetyl-CoA + Oxaloacetate <=> Citrate. Reaction R00351 (gltA, A0U92_06770), as in step 1 of module M00010.
Step 2: Citrate => Isocitrate. Reaction R01325 (A0U92_09880, A0U92_06420), as in step 2 of module M00010. Then: Reaction R01900 (A0U92_09880, A0U92_06420), as in step 2 of module M00010. Alternatively: Reaction R01324 (A0U92_09880, A0U92_06420), as in step 2 of module M00010.
Step 3: Isocitrate => 2-Oxoglutarate. Reaction R01899 (A0U92_11380), as in step 3 of module M00010. Then: Reaction R00268 (A0U92_11380), as in step 3 of module M00010. Alternatively: Reaction R00267 (A0U92_11380), as in step 3 of module M00010. Alternatively: Reaction R00709 (A0U92_13830), as in step 3 of module M00010.
Step 4: 2-Oxoglutarate + Enzyme N6-(lipoyl)lysine => [Dihydrolipoyllysine-residue succinyltransferase] S-succinyldihydrolipoyllysine. Reaction R00621 then R03316 or R01700. No gene is listed for this step.
Step 5: [Dihydrolipoyllysine-residue succinyltransferase] S-succinyldihydrolipoyllysine => Succinyl-CoA + Enzyme N6-(dihydrolipoyl)lysine. Succinyl-CoA + Enzyme N6-(dihydrolipoyl)lysine <=> CoA + [Dihydrolipoyllysine-residue succinyltransferase] S-succinyldihydrolipoyllysine (R02570, EC 2.3.1.61). Catalysed by 2-oxoglutarate dehydrogenase E2 component (dihydrolipoamide succinyltransferase): A0U92_01320.
Step 6: Enzyme N6-(dihydrolipoyl)lysine => Enzyme N6-(lipoyl)lysine. Enzyme N6-(dihydrolipoyl)lysine + NAD+ <=> Enzyme N6-(lipoyl)lysine + NADH + H+ (R07618, EC 1.8.1.4). Catalysed by dihydrolipoyl dehydrogenase: A0U92_01325, A0U92_07035.
Step 7: Succinyl-CoA <=> Succinate. ATP + Succinate + CoA <=> ADP + Orthophosphate + Succinyl-CoA (R00405, EC 6.2.1.5). Catalysed by succinyl-CoA synthetase alpha subunit: A0U92_08200; succinyl-CoA synthetase beta subunit: sucC (A0U92_08205). Alternatively: Succinyl-CoA + Acetate <=> Acetyl-CoA + Succinate (R10343, EC 2.8.3.18). Catalysed by succinyl-CoA:acetate CoA-transferase: A0U92_08990.
Step 8: Succinate <=> Fumarate. Reaction R02164 (A0U92_13420, A0U92_13425, A0U92_13410, A0U92_13415), as in step 6 of module M00982.
Step 9: Fumarate <=> (S)-Malate. Reaction R01082 (A0U92_05690, fumC), as in step 7 of module M00982.
Step 10: (S)-Malate => Oxaloacetate. Reaction R00361 (A0U92_06205), as in step 8 of module M00982.

## Glyoxylate cycle (module M00012, partly present)
Step 1: Acetyl-CoA + Oxaloacetate <=> Citrate. Reaction R00351 (gltA, A0U92_06770), as in step 1 of module M00010.
Step 2: Citrate => cis-Aconitate. Reaction R01325 (A0U92_09880, A0U92_06420), as in step 2 of module M00010.
Step 3: cis-Aconitate => Isocitrate. Reaction R01900 (A0U92_09880, A0U92_06420), as in step 2 of module M00010.
Step 4: Isocitrate => Glyoxylate. Isocitrate <=> Succinate + Glyoxylate (R00479, EC 4.1.3.1). Catalysed by isocitrate/methylisocitrate lyase: A0U92_08370.
Step 5: Acetyl-CoA + Glyoxylate <=> (S)-Malate. (S)-Malate + CoA <=> Acetyl-CoA + H2O + Glyoxylate (R00472, EC 2.3.3.9). Catalysed by malate synthase: A0U92_08375.
Step 6: (S)-Malate <=> Oxaloacetate. Reaction R00342. No gene is listed for this step.

## Further reactions
* Acetyl-CoA => Malonyl-CoA. ATP + Acetyl-CoA + HCO3- <=> ADP + Orthophosphate + Malonyl-CoA (R00742, EC 6.4.1.2). Catalysed by acetyl-CoA carboxylase, biotin carboxylase subunit: A0U92_04170, A0U92_14720; acetyl-CoA carboxylase carboxyl transferase subunit alpha: A0U92_08770; acetyl-CoA carboxylase carboxyl transferase subunit beta: A0U92_01520; acetyl-CoA carboxylase biotin carboxyl carrier protein: A0U92_04175, A0U92_14715, A0U92_14725.
* Phosphoenolpyruvate => Oxaloacetate. Orthophosphate + Oxaloacetate <=> H2O + Phosphoenolpyruvate + CO2 (R00345, EC 4.1.1.31). Catalysed by phosphoenolpyruvate carboxylase: A0U92_02070.
* alpha-D-Glucose => alpha-D-Glucose 6-phosphate. ATP + alpha-D-Glucose <=> ADP + alpha-D-Glucose 6-phosphate (R01786, EC 2.7.1.2). Catalysed by glucokinase: A0U92_06500.
* Hydrogen peroxide => Oxygen. 2 Hydrogen peroxide <=> Oxygen + 2 H2O (R00009, EC 1.11.1.6). Catalysed by catalase: A0U92_00630.
* Glycine => L-Serine. 5,10-Methylenetetrahydrofolate + Glycine + H2O <=> Tetrahydrofolate + L-Serine (R00945, EC 2.1.2.1). Catalysed by glycine hydroxymethyltransferase: glyA (A0U92_04580), glyA (A0U92_13705).
* Acetate => Acetyl-CoA. ATP + Acetate + CoA <=> AMP + Diphosphate + Acetyl-CoA (R00235, EC 6.2.1.1). Catalysed by acetyl-CoA synthetase: A0U92_03015, A0U92_06760.
* 10-Formyltetrahydrofolate => 5,10-Methenyltetrahydrofolate. 5,10-Methenyltetrahydrofolate + H2O <=> 10-Formyltetrahydrofolate + H+ (R01655, EC 3.5.4.9). Catalysed by methylenetetrahydrofolate dehydrogenase (NADP+) / methenyltetrahydrofolate cyclohydrolase: A0U92_00075, A0U92_02425.
* 5,10-Methenyltetrahydrofolate => 5,10-Methylenetetrahydrofolate. 5,10-Methylenetetrahydrofolate + NADP+ <=> 5,10-Methenyltetrahydrofolate + NADPH (R01220, EC 1.5.1.5). Catalysed by methylenetetrahydrofolate dehydrogenase (NADP+) / methenyltetrahydrofolate cyclohydrolase: A0U92_00075, A0U92_02425.
* D-Ribose 5-phosphate <=> 5-Phospho-alpha-D-ribose 1-diphosphate. ATP + D-Ribose 5-phosphate <=> AMP + 5-Phospho-alpha-D-ribose 1-diphosphate (R01049, EC 2.7.6.1). Catalysed by ribose-phosphate pyrophosphokinase: A0U92_00225.
* Pyruvate => Acetyl-CoA. Pyruvate + CoA + NAD+ <=> Acetyl-CoA + CO2 + NADH + H+ (R00209, EC 1.2.1.104). Catalysed by pyruvate dehydrogenase E1 component subunit alpha: A0U92_07020; pyruvate dehydrogenase E1 component subunit beta: A0U92_07025; dihydrolipoyl dehydrogenase: A0U92_01325, A0U92_07035; pyruvate dehydrogenase E2 component (dihydrolipoyllysine-residue acetyltransferase): A0U92_00060, A0U92_07030.
* 2-Oxoglutarate => Succinyl-CoA. 2-Oxoglutarate + CoA + NAD+ <=> Succinyl-CoA + CO2 + NADH + H+ (R08549, EC 1.2.1.105). Catalysed by dihydrolipoyl dehydrogenase: A0U92_01325, A0U92_07035; 2-oxoglutarate dehydrogenase E2 component (dihydrolipoamide succinyltransferase): A0U92_01320.
* alpha-D-Glucose 6-phosphate <=> beta-D-Fructose 6-phosphate (R02740, EC 5.3.1.9). Catalysed by transaldolase / glucose-6-phosphate isomerase: A0U92_11630.
* L-Serine => Ammonia + Pyruvate. L-Serine <=> Pyruvate + Ammonia (R00220, EC 4.3.1.17, 4.3.1.19). Catalysed by L-serine dehydratase: A0U92_04490; threonine dehydratase: A0U92_10155.
* D-Gluconic acid => 6-Phospho-D-gluconate. ATP + D-Gluconic acid <=> ADP + 6-Phospho-D-gluconate (R01737, EC 2.7.1.12). Catalysed by gluconokinase: A0U92_03315, A0U92_11605.
* Formaldehyde => Formate. S-Formylglutathione + H2O <=> Formate + Glutathione (R00527, EC 3.1.2.12). Catalysed by S-formylglutathione hydrolase: A0U92_04535.
* Formaldehyde => Formate. S-(Hydroxymethyl)glutathione + NAD+ <=> S-Formylglutathione + NADH + H+ (R06983, EC 1.1.1.284). Catalysed by S-(hydroxymethyl)glutathione dehydrogenase / alcohol dehydrogenase: A0U92_04530.
* Formamide => Formate + Ammonia. Formamide + H2O <=> Formate + Ammonia (R00524, EC 3.5.1.49). Catalysed by formamidase: amiF (A0U92_16260).
* Links beta-D-Glucose and D-Glucono-1,5-lactone. beta-D-Glucose + NAD+ <=> D-Glucono-1,5-lactone + NADH + H+ (R01520, EC 1.1.1.47). Catalysed by glucose 1-dehydrogenase: A0U92_05420.
* D-Glucono-1,5-lactone => D-Gluconic acid. D-Glucono-1,5-lactone + H2O <=> D-Gluconic acid (R01519, EC 3.1.1.17). Catalysed by gluconolactonase: A0U92_16485.
* Links beta-D-Glucose and D-Glucono-1,5-lactone. beta-D-Glucose + NADP+ <=> D-Glucono-1,5-lactone + NADPH + H+ (R01521, EC 1.1.1.47). Catalysed by glucose 1-dehydrogenase: A0U92_05420.

## Modules complete in this genome
* Serine biosynthesis, glycerate-3P => serine (M00020)
* Cysteine biosynthesis, serine => cysteine (M00021)
* Citrate cycle, first carbon oxidation, oxaloacetate => 2-oxoglutarate (M00010)
* Glycolysis, core module involving three-carbon compounds (M00002)
* Pentose phosphate pathway (Pentose phosphate cycle) (M00004)
* PRPP biosynthesis, ribose-5P => PRPP (M00005)
* Pentose phosphate pathway, oxidative phase, glucose-6P => ribulose-5P (M00006)
* Pentose phosphate pathway, non-oxidative phase, fructose-6P => ribose-5P (M00007)
* Entner-Doudoroff pathway, glucose-6P => glyceraldehyde-3P + pyruvate (M00008)
* Glycine cleavage system (M00621)
* Pyruvate oxidation, pyruvate => acetyl-CoA (M00307)
* CAM (Crassulacean acid metabolism), light (M00169)
* Methylcitrate cycle (M00982)
